One subsystem of AGORA2 Enterococcus faecalis B1623, a genome-scale metabolic model of Enterococcus faecalis B1623, version 2.01: 11 reactions and 14 genes.

reaction | equation | compartment | EC | gene rule | PMID
3-deoxy-D-arabino-heptulosonate 7-phosphate synthetase | D-Erythrose 4-phosphate + H2O + Phosphoenolpyruvate → 2-Dehydro-3-deoxy-D-arabino-heptonate 7-phosphate + phosphate | cytosol | 4.1.2.15 | S9C_RS13865 and unknown genes | -
3-dehydroquinate synthase | 2-Dehydro-3-deoxy-D-arabino-heptonate 7-phosphate → 3-Dehydroquinate + phosphate | cytosol | 4.2.3.4 | S9C_RS13870 | -
3-dehydroquinate dehydratase, irreversible | 3-Dehydroquinate → 3-Dehydroshikimate + H2O | cytosol | 4.2.1.10 | S9C_RS14665 | -
shikimate dehydrogenase | 3-Dehydroshikimate + H+ + NADPH ⇌ NADP+ + Shikimate | cytosol | 1.1.1.25 | S9C_RS13860 | -
shikimate kinase | ATP + Shikimate → ADP + H+ + Shikimate 5-phosphate | cytosol | 2.7.1.71 | 1157347.3.1946_1.peg | -
3-phosphoshikimate 1-carboxyvinyltransferase | Phosphoenolpyruvate + Shikimate 5-phosphate ⇌ 5-O-(1-Carboxyvinyl)-3-phosphoshikimate + phosphate | cytosol | 2.5.1.19 | 1157347.3.1945.peg | -
chorismate synthase | 5-O-(1-Carboxyvinyl)-3-phosphoshikimate → chorismate + phosphate | cytosol | 4.2.3.5 | 1157347.3.1943.peg | -
chorismate mutase | chorismate → Prephenate | cytosol | 5.4.99.5 | 1157347.3.126_10.peg or 1157347.3.1464_10.peg or 1157347.3.669_10.peg | -
L-arogenate:2-oxoglutarate aminotransferase | L-Arogenate + Oxaloacetate ⇌ L-aspartate + Prephenate | cytosol | 2.6.1.57 | 1157347.3.1298_21.peg or 1157347.3.2655_21.peg or 1157347.3.583_21.peg | -
prephenate dehydratase | H+ + Prephenate → CO2 + H2O + keto-phenylpyruvate | cytosol | 4.2.1.51 | 1157347.3.1947_13.peg | -
Phenylalanine Transaminase | 2-Oxoglutarate + L-phenylalanine ⇌ L-glutamate + keto-phenylpyruvate | cytosol | 2.6.1.1, 2.6.1.42, 2.6.1.5, 2.6.1.57, 2.6.1.58, 2.6.1.9 | 1157347.3.1298_21.peg or 1157347.3.2655_21.peg or 1157347.3.583_21.peg | -

Subsystem: Phenylalanine metabolism